One subsystem of Lactobacillus taiwanensis strain 601c (Tjmoutinho/Lactobacillus), a genome-scale metabolic model of Lactobacillus taiwanensis: 5 reactions and 2 genes.
The model file names no subsystems; reactions are grouped by the subsystem or pathway that their identifiers have in BiGG, VMH, KEGG or MetaCyc, so a group may be only a fragment of its pathway.

1. D-erythrose 4-phosphate:NAD+ oxidoreductase, EC 1.2.1.72
   H2O + NAD + D-Erythrose4-phosphate -> NADH + 2 H+ + 4-Phosphoerythronate  (cytosol)
   Genes: 508451_._8_._peg_._457

2. ATP:pyridoxal 5'-phosphotransferase, EC 2.7.1.35
   ATP + Pyridoxal <-> ADP + Pyridoxal phosphate + H+  (cytosol)
   Genes: 508451_._8_._peg_._1238

3. ATP:pyridoxine 5'-phosphotransferase, EC 2.7.1.-, 2.7.1.35
   ATP + Pyridoxol <-> ADP + H+ + Pyridoxine phosphate  (cytosol)
   Genes: 508451_._8_._peg_._1238

4. ATP:pyridoxal 5'-phosphotransferase, EC 2.7.1.35
   ATP + PM <-> ADP + H+ + Pyridoxamine phosphate  (cytosol)
   Genes: 508451_._8_._peg_._1238

5. Pyridoxal 5-phosphate synthase
   L-Glutamine + Glyceraldehyde3-phosphate + D-Ribulose5-phosphate -> 3 H2O + Phosphate + Pyridoxal phosphate + L-Glutamate + H+  (cytosol)

Subsystem: Vitamin B6 metabolism